A KEGG organism pathway
Organism: Streptococcus pneumoniae Hungary19A 6 (serotype 19A) (Prokaryotes > Bacteria > Bacilli > Streptococcus)
The steps and any description are KEGG's general ones. This genome's genes are matched to them by orthology.

[Reaction sequence 1]
(1) D-Fructose 6-phosphate => D-Glucosamine 6-phosphate. L-Glutamine + D-Fructose 6-phosphate <=> L-Glutamate + D-Glucosamine 6-phosphate (R00768, EC 2.6.1.16). Catalysed by glutamine---fructose-6-phosphate transaminase (isomerizing): glmS (SPH_0383).
(2) D-Glucosamine 6-phosphate <=> alpha-D-Glucosamine 1-phosphate. alpha-D-Glucosamine 1-phosphate <=> D-Glucosamine 6-phosphate (R02060, EC 5.4.2.10). Catalysed by phosphoglucosamine mutase: glmM (SPH_1674).
(3) alpha-D-Glucosamine 1-phosphate => N-Acetyl-alpha-D-glucosamine 1-phosphate. Acetyl-CoA + alpha-D-Glucosamine 1-phosphate <=> CoA + N-Acetyl-alpha-D-glucosamine 1-phosphate (R05332, EC 2.3.1.157). Catalysed by bifunctional UDP-N-acetylglucosamine pyrophosphorylase / glucosamine-1-phosphate N-acetyltransferase: glmU (SPH_1089).
(4) N-Acetyl-alpha-D-glucosamine 1-phosphate => UDP-N-acetyl-alpha-D-glucosamine. UTP + N-Acetyl-alpha-D-glucosamine 1-phosphate <=> Diphosphate + UDP-N-acetyl-alpha-D-glucosamine (R00416, EC 2.7.7.23). Catalysed by bifunctional UDP-N-acetylglucosamine pyrophosphorylase / glucosamine-1-phosphate N-acetyltransferase: glmU.
(5) UDP-N-acetyl-alpha-D-glucosamine => UDP-N-acetyl-3-(1-carboxyvinyl)-D-glucosamine. Phosphoenolpyruvate + UDP-N-acetyl-alpha-D-glucosamine <=> UDP-N-acetyl-3-(1-carboxyvinyl)-D-glucosamine + Orthophosphate (R00660, EC 2.5.1.7). Catalysed by UDP-N-acetylglucosamine 1-carboxyvinyltransferase: murA1 (SPH_1173), murA2 (SPH_2108).
(6) UDP-N-acetyl-3-(1-carboxyvinyl)-D-glucosamine => UDP-N-acetylmuramate. UDP-N-acetylmuramate + NAD+ <=> UDP-N-acetyl-3-(1-carboxyvinyl)-D-glucosamine + NADH + H+ (R03191, EC 1.3.1.98). Catalysed by UDP-N-acetylmuramate dehydrogenase: murB (SPH_1520). Alternatively: UDP-N-acetylmuramate + NADP+ <=> UDP-N-acetyl-3-(1-carboxyvinyl)-D-glucosamine + NADPH + H+ (R03192, EC 1.3.1.98). Catalysed by UDP-N-acetylmuramate dehydrogenase: murB.

[Reaction sequence 2]
(1) alpha-D-Glucose => alpha-D-Glucose 6-phosphate. ATP + alpha-D-Glucose <=> ADP + alpha-D-Glucose 6-phosphate (R01786, EC 2.7.1.2). Catalysed by glucokinase: SPH_0763.
(2) alpha-D-Glucose 6-phosphate <=> D-Glucose 1-phosphate. D-Glucose 1-phosphate <=> alpha-D-Glucose 6-phosphate (R00959, EC 5.4.2.2). Catalysed by phosphoglucomutase: SPH_1610.
(3) D-Glucose 1-phosphate <=> UDP-glucose. UTP + D-Glucose 1-phosphate <=> Diphosphate + UDP-glucose (R00289, EC 2.7.7.9). Catalysed by UTP--glucose-1-phosphate uridylyltransferase: galU (SPH_2279).

[Reaction sequence 3]
(1) alpha-D-Galactose => alpha-D-Galactose 1-phosphate. ATP + alpha-D-Galactose <=> ADP + alpha-D-Galactose 1-phosphate (R01092, EC 2.7.1.6). Catalysed by galactokinase: galK (SPH_1969).
(2) alpha-D-Galactose 1-phosphate <=> UDP-alpha-D-galactose. UDP-glucose + alpha-D-Galactose 1-phosphate <=> D-Glucose 1-phosphate + UDP-alpha-D-galactose (R00955, EC 2.7.7.12). Catalysed by UDPglucose--hexose-1-phosphate uridylyltransferase: galT (SPH_1968).

[Further reactions]
UDP-glucose => UDP-glucuronate. UDP-glucose + H2O + 2 NAD+ <=> UDP-glucuronate + 2 NADH + 2 H+ (R00286, EC 1.1.1.22). Catalysed by UDPglucose 6-dehydrogenase: SPH_0252.
D-Fructose 6-phosphate <=> D-Mannose 6-phosphate. D-Mannose 6-phosphate <=> D-Fructose 6-phosphate (R00772, EC 5.3.1.8). Catalysed by mannose-6-phosphate isomerase: manA (SPH_0837).
UDP-glucose <=> UDP-alpha-D-galactose (R00291, EC 5.1.3.2). Catalysed by UDP-glucose 4-epimerase: galE (SPH_1720).
D-Glucosamine 6-phosphate => D-Fructose 6-phosphate. D-Glucosamine 6-phosphate + H2O <=> D-Fructose 6-phosphate + Ammonia (R00765, EC 3.5.99.6). Catalysed by glucosamine-6-phosphate deaminase: SPH_1546.
UDP-N-acetyl-alpha-D-glucosamine <=> UDP-N-acetyl-D-mannosamine (R00420, EC 5.1.3.14). Catalysed by UDP-N-acetylglucosamine 2-epimerase (non-hydrolysing): SPH_0465.
N-Acetyl-D-mannosamine 6-phosphate <=> N-Acetyl-D-glucosamine 6-phosphate. N-Acetyl-D-glucosamine 6-phosphate <=> N-Acetyl-D-mannosamine 6-phosphate (R02087, EC 5.1.3.9). Catalysed by N-acylglucosamine-6-phosphate 2-epimerase: SPH_0824, SPH_1472, SPH_1791.
N-Acetyl-D-glucosamine 6-phosphate => D-Glucosamine 6-phosphate. N-Acetyl-D-glucosamine 6-phosphate + H2O <=> D-Glucosamine 6-phosphate + Acetate (R02059, EC 3.5.1.25). Catalysed by N-acetylglucosamine-6-phosphate deacetylase: nagA (SPH_2211).
Chitobiose => N-Acetyl-D-glucosamine. Chitobiose + H2O <=> 2 N-Acetyl-D-glucosamine (R00022, EC 3.2.1.52). Catalysed by hexosaminidase: SPH_0164, SPH_2334.
alpha-D-Glucose 6-phosphate <=> beta-D-Fructose 6-phosphate (R02740, EC 5.3.1.9). Catalysed by glucose-6-phosphate isomerase: pgi (SPH_2257).
alpha-D-Glucose 6-phosphate <=> D-Fructose 6-phosphate (R13199, EC 5.3.1.9). Catalysed by glucose-6-phosphate isomerase: pgi.
D-Glucose 1-phosphate <=> ADP-glucose. ATP + D-Glucose 1-phosphate <=> Diphosphate + ADP-glucose (R00948, EC 2.7.7.27). Catalysed by glucose-1-phosphate adenylyltransferase: glgC (SPH_1215), glgD (SPH_1216).
D-Glucose 1-phosphate => dTDP-glucose. dTTP + D-Glucose 1-phosphate <=> Diphosphate + dTDP-glucose (R02328, EC 2.7.7.24). Catalysed by glucose-1-phosphate thymidylyltransferase: rfbA (SPH_0466).
D-Mannose => D-Mannose 6-phosphate. Protein N(pi)-phospho-L-histidine + D-Mannose <=> Protein histidine + D-Mannose 6-phosphate (R02630, EC 2.7.1.191). Catalysed by mannose PTS system EIIA component: SPH_0170, SPH_2358; mannose PTS system EIIAB component: SPH_0400; mannose PTS system EIIC component: SPH_0168, SPH_0399, SPH_2356; mannose PTS system EIID component: SPH_0169, SPH_0398, SPH_2355.
D-Fructose => D-Fructose 6-phosphate. ATP + D-Fructose <=> ADP + D-Fructose 6-phosphate (R00760, EC 2.7.1.4). Catalysed by fructokinase: SPH_1829.
N-Acetyl-D-galactosamine => N-Acetyl-D-galactosamine 6-phosphate. N-Acetyl-D-galactosamine + Protein N(pi)-phospho-L-histidine <=> N-Acetyl-D-galactosamine 6-phosphate + Protein histidine (R08366, EC 2.7.1.-). Catalysed by N-acetylgalactosamine PTS system EIIA component: SPH_0432; N-acetylgalactosamine PTS system EIIB component: SPH_0434; N-acetylgalactosamine PTS system EIIC component: SPH_0435; N-acetylgalactosamine PTS system EIID component: SPH_0436.
D-Galactosamine => D-Galactosamine 6-phosphate. D-Galactosamine + Protein N(pi)-phospho-L-histidine <=> D-Galactosamine 6-phosphate + Protein histidine (R08367, EC 2.7.1.-). Catalysed by N-acetylgalactosamine PTS system EIIA component: SPH_0432.

The pathway described above: Amino sugar and nucleotide sugar metabolism - Streptococcus pneumoniae Hungary19A 6 (serotype 19A)
KEGG pathway spv00520
Class: Metabolism > Glycan biosynthesis and metabolism

[Modules complete in this genome]
UDP-Glc biosynthesis, Glc => UDP-Glc (M00549)
UDP-Gal biosynthesis, Gal => UDP-Gal (M00554)
UDP-GlcNAc biosynthesis, prokaryotes, Fru-6P => UDP-GlcNAc (M00909)
UDP-MurNAc biosynthesis, Fru-6P => UDP-MurNAc (M00995)
